# Cardiolipin Biosynthesis CL(18:1(11Z)/18:1(11Z)/20:4(5Z,8Z,11Z,14Z)/20:4(8Z,11Z,14Z,17Z)) (SMP0099585, PW100608)

Organism: Drosophila melanogaster
Category: Metabolite Pathway / Metabolic

## Summary
Cardiolipin (CL) is an important component of the inner mitochondrial membrane where it constitutes about 20% of the total lipid composition. It is essential for the optimal function of numerous enzymes that are involved in mitochondrial energy metabolism (Wikipedia). Cardiolipin biosynthesis occurs mainly in the mitochondria, but there also exists an alternative synthesis route for CDP-diacylglycerol that takes place in the endoplasmic reticulum. This second route may supplement this pathway. All membrane-localized enzymes are coloured dark green in the image. First, dihydroxyacetone phosphate (or glycerone phosphate) from glycolysis is used by the cytosolic enzyme glycerol-3-phosphate dehydrogenase [NAD(+)] to synthesize sn-glycerol 3-phosphate. Second, the mitochondrial outer membrane enzyme glycerol-3-phosphate acyltransferase esterifies an acyl-group to the sn-1 position of sn-glycerol 3-phosphate to form 1-acyl-sn-glycerol 3-phosphate (lysophosphatidic acid or LPA). Third, the enzyme 1-acyl-sn-glycerol-3-phosphate acyltransferase converts LPA into phosphatidic acid (PA or 1,2-diacyl-sn-glycerol 3-phosphate) by esterifying an acyl-group to the sn-2 position of the glycerol backbone. PA is then transferred to the inner mitochondrial membrane to continue cardiolipin synthesis. Fourth, magnesium-dependent phosphatidate cytidylyltransferase catalyzes the conversion of PA into CDP-diacylglycerol. Fifth, CDP-diacylglycerol--glycerol-3-phosphate 3-phosphatidyltransferase synthesizes phosphatidylglycerophosphate (PGP). Sixth, phosphatidylglycerophosphatase and protein-tyrosine phosphatase dephosphorylates PGP to form phosphatidylglycerol (PG). Last, cardiolipin synthase catalyzes the synthesis of cardiolipin by transferring a phosphatidyl group from a second CDP-diacylglycerol to PG. It requires a divalent metal cation cofactor.

## Proteins
Phosphatidate cytidylyltransferase (CdsA-RA, B6IDT4); BcDNA.GH07066 (mino, Q9Y137); 1-acyl-sn-glycerol-3-phosphate acyltransferase (Agpat1, Q9VYJ4); Glycerol-3-phosphate dehydrogenase [NAD(+)], cytoplasmic (Gpdh, Q9VML0); CDP-diacylglycerol--glycerol-3-phosphate 3-phosphatidyltransferase (PL D, Q9VE36); Phosphatidylglycerophosphatase and protein-tyrosine phosphatase 1 (PTPMT1, Q9VCI6); Probable cardiolipin synthase (CMP-forming) (CLS, Q9VBN4)

## Metabolites
CDP-DG(18:1(11Z)/18:1(11Z)); CDP-DG(20:4(5Z,8Z,11Z,14Z)/20:4(8Z,11Z,14Z,17Z)); CL(18:1(11Z)/18:1(11Z)/20:4(5Z,8Z,11Z,14Z)/20:4(8Z,11Z,14Z,17Z)); Coenzyme A; Cytidine monophosphate; Cytidine triphosphate; Dihydroxyacetone phosphate; Glycerol 3-phosphate; Hydrogen Ion; LPA(18:1(11Z)/0:0); NAD; NADH; PA(18:1(11Z)/18:1(11Z)); PG(18:1(11Z)/18:1(11Z)); PGP(18:1(11Z)/18:1(11Z)); Phosphate; Pyrophosphate; Water; cis-Vaccenoyl-CoA

## Reactions
1. NADH + Dihydroxyacetone phosphate + Hydrogen Ion => NAD + Glycerol 3-phosphate; catalyst: Glycerol-3-phosphate dehydrogenase [NAD(+)], cytoplasmic (Gpdh)
2. Glycerol 3-phosphate + cis-Vaccenoyl-CoA => Coenzyme A + LPA(18:1(11Z)/0:0); catalyst: BcDNA.GH07066 (mino)
3. LPA(18:1(11Z)/0:0) + cis-Vaccenoyl-CoA => Coenzyme A + PA(18:1(11Z)/18:1(11Z)); catalyst: 1-acyl-sn-glycerol-3-phosphate acyltransferase (Agpat1)
4. Transport: PA(18:1(11Z)/18:1(11Z)) [Mitochondrial Outer Membrane] => PA(18:1(11Z)/18:1(11Z)) [Mitochondrial Inner Membrane]
5. Cytidine triphosphate + PA(18:1(11Z)/18:1(11Z)) => Pyrophosphate + CDP-DG(18:1(11Z)/18:1(11Z)); catalyst: Phosphatidate cytidylyltransferase (CdsA-RA); EC 2.7.7.41
6. CDP-DG(18:1(11Z)/18:1(11Z)) + Glycerol 3-phosphate => Cytidine monophosphate + PGP(18:1(11Z)/18:1(11Z)); catalyst: CDP-diacylglycerol--glycerol-3-phosphate 3-phosphatidyltransferase (PL D); EC 2.7.8.5
7. Water + PGP(18:1(11Z)/18:1(11Z)) => Phosphate + PG(18:1(11Z)/18:1(11Z)); catalyst: Phosphatidylglycerophosphatase and protein-tyrosine phosphatase 1 (PTPMT1)
8. PG(18:1(11Z)/18:1(11Z)) + CDP-DG(20:4(5Z,8Z,11Z,14Z)/20:4(8Z,11Z,14Z,17Z)) => Cytidine monophosphate + CL(18:1(11Z)/18:1(11Z)/20:4(5Z,8Z,11Z,14Z)/20:4(8Z,11Z,14Z,17Z)); catalyst: Probable cardiolipin synthase (CMP-forming) (CLS)

## Linked pathways
Glycolysis via Dihydroxyacetone phosphate

## References
PMID 21676256, PMID 22409430, PMID 21985965, PMID 10731132, PMID 12537568, PMID 12537572